A KEGG organism pathway
Organism: Actinacidiphila glaucinigra (Prokaryotes > Bacteria > Actinomycetota > Actinacidiphila)
Genes are placed on KEGG's reference pathway by orthology. The organism may not use every step.

Reaction sequence 1
Step 1: ADP => dADP. dADP + Thioredoxin disulfide + H2O <=> Thioredoxin + ADP (R02017, EC 1.17.4.1). Catalysed by ribonucleoside-diphosphate reductase alpha chain: OIE69_12645, OIE69_15450; ribonucleoside-diphosphate reductase beta chain: OIE69_15455, OIE69_26260.
Step 2: dADP <=> dATP. ATP + dADP <=> ADP + dATP (R01137, EC 2.7.4.6). Catalysed by nucleoside-diphosphate kinase: ndk (OIE69_26060).
Step 3: New starting compound: GDP => dGDP. dGDP + Thioredoxin disulfide + H2O <=> GDP + Thioredoxin (R02019, EC 1.17.4.1). Catalysed by ribonucleoside-diphosphate reductase alpha chain: OIE69_12645, OIE69_15450; ribonucleoside-diphosphate reductase beta chain: OIE69_15455, OIE69_26260.
Step 4: dGDP <=> dGTP. ATP + dGDP <=> ADP + dGTP (R01857, EC 2.7.4.6). Catalysed by nucleoside-diphosphate kinase: ndk.
Step 5: New starting compound: CDP => dCDP. dCDP + Thioredoxin disulfide + H2O <=> Thioredoxin + CDP (R02024, EC 1.17.4.1). Catalysed by ribonucleoside-diphosphate reductase alpha chain: OIE69_12645, OIE69_15450; ribonucleoside-diphosphate reductase beta chain: OIE69_15455, OIE69_26260.
Step 6: dCDP <=> dCTP. ATP + dCDP <=> ADP + dCTP (R02326, EC 2.7.4.6). Catalysed by nucleoside-diphosphate kinase: ndk.
Step 7: New starting compound: UDP <=> dUDP. dUDP + Thioredoxin disulfide + H2O <=> Thioredoxin + UDP (R02018, EC 1.17.4.1). Catalysed by ribonucleoside-diphosphate reductase alpha chain: OIE69_12645, OIE69_15450; ribonucleoside-diphosphate reductase beta chain: OIE69_15455, OIE69_26260.
Step 8: dUDP <=> dUTP. ATP + dUDP <=> ADP + dUTP (R02331, EC 2.7.4.6). Catalysed by nucleoside-diphosphate kinase: ndk.

Reaction sequence 2
Step 1: UDP <=> dUDP. Reaction R02018 (OIE69_12645, OIE69_15450, OIE69_15455, OIE69_26260), as in step 7 of reaction sequence 1.
Step 2: dUDP <=> dUTP. Reaction R02331 (ndk), as in step 8 of reaction sequence 1.
Step 3: dUTP => dUMP. dUTP + H2O <=> dUMP + Diphosphate (R02100, EC 3.6.1.23). Catalysed by dUTP diphosphatase: dut (OIE69_12285).
Step 4: dUMP => dTMP. 5,10-Methylenetetrahydrofolate + dUMP + NADPH + H+ <=> Tetrahydrofolate + dTMP + NADP+ (R06613, EC 2.1.1.148). Catalysed by thymidylate synthase (FAD): thyX (OIE69_13045).
Step 5: dTMP => dTDP. ATP + dTMP <=> ADP + dTDP (R02094, EC 2.7.4.9). Catalysed by dTMP kinase: tmk (OIE69_19505), OIE69_42460.
Step 6: dTDP <=> dTTP. ATP + dTDP <=> ADP + dTTP (R02093, EC 2.7.4.6). Catalysed by nucleoside-diphosphate kinase: ndk.

Reaction sequence 3
Step 1: IMP => Xanthosine 5'-phosphate. IMP + NAD+ + H2O <=> Xanthosine 5'-phosphate + NADH + H+ (R01130, EC 1.1.1.205). Catalysed by IMP dehydrogenase: OIE69_12205, OIE69_17395, guaB (OIE69_17400).
Step 2: Xanthosine 5'-phosphate => GMP. ATP + Xanthosine 5'-phosphate + Ammonia <=> AMP + Diphosphate + GMP (R01230, EC 6.3.5.2). Catalysed by GMP synthase (glutamine-hydrolysing): guaA (OIE69_17350). Alternatively: ATP + Xanthosine 5'-phosphate + L-Glutamine + H2O <=> AMP + Diphosphate + GMP + L-Glutamate (R01231, EC 6.3.5.2). Catalysed by GMP synthase (glutamine-hydrolysing): guaA.
Step 3: GMP <=> GDP. ATP + GMP <=> ADP + GDP (R00332, EC 2.7.4.8). Catalysed by guanylate kinase: gmk (OIE69_32255).
Step 4: GDP <=> GTP. ATP + GDP <=> ADP + GTP (R00330, EC 2.7.4.6). Catalysed by nucleoside-diphosphate kinase: ndk.

Reaction sequence 4
Step 1: UMP <=> UDP. ATP + UMP <=> ADP + UDP (R00158, EC 2.7.4.22). Catalysed by uridylate kinase: pyrH (OIE69_13510).
Step 2: UDP <=> UTP. ATP + UDP <=> ADP + UTP (R00156, EC 2.7.4.6). Catalysed by nucleoside-diphosphate kinase: ndk.
Step 3: UTP => CTP. ATP + UTP + Ammonia <=> ADP + Orthophosphate + CTP (R00571, EC 6.3.4.2). Catalysed by CTP synthase: OIE69_30430. Alternatively: ATP + UTP + L-Glutamine + H2O <=> ADP + Orthophosphate + CTP + L-Glutamate (R00573, EC 6.3.4.2). Catalysed by CTP synthase: OIE69_30430.
Step 4: CTP <=> CDP. ATP + CDP <=> ADP + CTP (R00570, EC 2.7.4.6). Catalysed by nucleoside-diphosphate kinase: ndk.

Reaction sequence 5 (genes listed for only part of it)
Step 1: AMP => IMP. Reaction R00181. No gene is listed for this step.
Step 2: IMP => Inosine. IMP + H2O <=> Inosine + Orthophosphate (R01126, EC 3.1.3.5). Catalysed by 5'-nucleotidase: OIE69_19315; 5'-nucleotidase: OIE69_25050.
Step 3: From the substrate of step 1: AMP => Adenosine. AMP + H2O <=> Adenosine + Orthophosphate (R00183, EC 3.1.3.5). Catalysed by 5'-nucleotidase: OIE69_19315; 5'-nucleotidase: OIE69_25050.
Step 4: Adenosine => Inosine. Adenosine + H2O <=> Inosine + Ammonia (R01560, EC 3.5.4.4). Catalysed by adenosine deaminase: OIE69_08350, OIE69_16850, OIE69_17820; purine-nucleoside/S-methyl-5'-thioadenosine phosphorylase / adenosine deaminase: pgeF (OIE69_28930).
Step 5: Inosine <=> Hypoxanthine. Inosine + Orthophosphate <=> Hypoxanthine + alpha-D-Ribose 1-phosphate (R01863, EC 2.4.2.1). Catalysed by purine-nucleoside phosphorylase: OIE69_16765; purine-nucleoside/S-methyl-5'-thioadenosine phosphorylase / adenosine deaminase: pgeF.
Step 6: Hypoxanthine => Xanthine. Hypoxanthine + NAD+ + H2O <=> Xanthine + NADH + H+ (R01768, EC 1.17.1.4). Catalysed by xanthine dehydrogenase YagR molybdenum-binding subunit: OIE69_07440, OIE69_08120; xanthine dehydrogenase YagS FAD-binding subunit: OIE69_07435, OIE69_08115; xanthine dehydrogenase YagT iron-sulfur-binding subunit: OIE69_07430, OIE69_08110.
Step 7: Xanthine => Urate. Xanthine + NAD+ + H2O <=> Urate + NADH + H+ (R02103, EC 1.17.1.4). Catalysed by xanthine dehydrogenase YagR molybdenum-binding subunit: OIE69_07440, OIE69_08120; xanthine dehydrogenase YagS FAD-binding subunit: OIE69_07435, OIE69_08115; xanthine dehydrogenase YagT iron-sulfur-binding subunit: OIE69_07430, OIE69_08110.

Reaction sequence 6
Step 1: IMP => N6-(1,2-Dicarboxyethyl)-AMP. GTP + IMP + L-Aspartate <=> GDP + Orthophosphate + N6-(1,2-Dicarboxyethyl)-AMP (R01135, EC 6.3.4.4). Catalysed by adenylosuccinate synthase: OIE69_21780, OIE69_33240.
Step 2: N6-(1,2-Dicarboxyethyl)-AMP => AMP. N6-(1,2-Dicarboxyethyl)-AMP <=> Fumarate + AMP (R01083, EC 4.3.2.2). Catalysed by adenylosuccinate lyase: purB (OIE69_34380).
Step 3: AMP <=> ADP. ATP + AMP <=> 2 ADP (R00127, EC 2.7.4.3). Catalysed by adenylate kinase: OIE69_17615.
Step 4: ADP <=> ATP. ATP + NDP <=> ADP + Nucleoside triphosphate (R00331, EC 2.7.4.6). Catalysed by nucleoside-diphosphate kinase: ndk.

Reaction sequence 7 (genes listed for only part of it)
Step 1: GMP => Guanosine. GMP + H2O <=> Guanosine + Orthophosphate (R01227, EC 3.1.3.5). Catalysed by 5'-nucleotidase: OIE69_19315; 5'-nucleotidase: OIE69_25050.
Step 2: Guanosine <=> Guanine. Guanosine + Orthophosphate <=> Guanine + alpha-D-Ribose 1-phosphate (R02147, EC 2.4.2.1). Catalysed by purine-nucleoside phosphorylase: OIE69_16765; purine-nucleoside/S-methyl-5'-thioadenosine phosphorylase / adenosine deaminase: pgeF.
Step 3: Guanine => Xanthine. Reaction R01676. No gene is listed for this step.
Step 4: Xanthine => Urate. Reaction R02103 (OIE69_07440, OIE69_08120, OIE69_07435, OIE69_08115, OIE69_07430, OIE69_08110), as in step 7 of reaction sequence 5.

Further reactions
  Adenine <=> AMP. AMP + Diphosphate <=> Adenine + 5-Phospho-alpha-D-ribose 1-diphosphate (R00190, EC 2.4.2.7). Catalysed by adenine phosphoribosyltransferase: OIE69_32075.
  Adenine => Hypoxanthine. Adenine + H2O <=> Hypoxanthine + Ammonia (R01244, EC 3.5.4.2). Catalysed by adenine deaminase: OIE69_26435.
  Hypoxanthine => IMP. IMP + Diphosphate <=> Hypoxanthine + 5-Phospho-alpha-D-ribose 1-diphosphate (R01132, EC 2.4.2.8). Catalysed by hypoxanthine phosphoribosyltransferase: hpt (OIE69_22395).
  GMP => IMP. IMP + Ammonia + NADP+ <=> GMP + NADPH + H+ (R01134, EC 1.7.1.7). Catalysed by GMP reductase: OIE69_32340.
  dGTP => Deoxyguanosine. dGTP + H2O <=> Deoxyguanosine + Triphosphate (R01856, EC 3.1.5.1). Catalysed by dGTPase: OIE69_26700.
  dGMP => Deoxyguanosine. dGMP + H2O <=> Deoxyguanosine + Orthophosphate (R01968, EC 3.1.3.5). Catalysed by 5'-nucleotidase: OIE69_19315; 5'-nucleotidase: OIE69_25050.
  Deoxyguanosine <=> Guanine. Deoxyguanosine + Orthophosphate <=> Guanine + 2-Deoxy-D-ribose 1-phosphate (R01969, EC 2.4.2.1). Catalysed by purine-nucleoside phosphorylase: OIE69_16765.
  Guanine => GMP. GMP + Diphosphate <=> Guanine + 5-Phospho-alpha-D-ribose 1-diphosphate (R01229, EC 2.4.2.8). Catalysed by hypoxanthine phosphoribosyltransferase: hpt.
  dGMP <=> dGDP. ATP + dGMP <=> ADP + dGDP (R02090, EC 2.7.4.8). Catalysed by guanylate kinase: gmk.
  Cytosine => Uracil. Cytosine + H2O <=> Uracil + Ammonia (R00974, EC 3.5.4.1). Catalysed by cytosine/creatinine deaminase: OIE69_17875; cytosine/creatinine deaminase: OIE69_18300.
  Uracil => UMP. UMP + Diphosphate <=> Uracil + 5-Phospho-alpha-D-ribose 1-diphosphate (R00966, EC 2.4.2.9). Catalysed by uracil phosphoribosyltransferase: upp (OIE69_19990); pyrimidine operon attenuation protein / uracil phosphoribosyltransferase: pyrR (OIE69_32210).
  UMP => Uridine. UMP + H2O <=> Uridine + Orthophosphate (R00963, EC 3.1.3.5). Catalysed by 5'-nucleotidase: OIE69_19315; 5'-nucleotidase: OIE69_25050.
  Uridine => UMP. ATP + Uridine <=> ADP + UMP (R00964, EC 2.7.1.48). Catalysed by uridine kinase: OIE69_28700.
  Uridine => UMP. GTP + Uridine <=> GDP + UMP (R00968, EC 2.7.1.48). Catalysed by uridine kinase: OIE69_28700.
  Uridine <=> Uracil. Uridine + Orthophosphate <=> Uracil + alpha-D-Ribose 1-phosphate (R01876, EC 2.4.2.3). Catalysed by uridine phosphorylase: OIE69_31180.
  CMP => Cytidine. CMP + H2O <=> Cytidine + Orthophosphate (R00511, EC 3.1.3.5). Catalysed by 5'-nucleotidase: OIE69_19315; 5'-nucleotidase: OIE69_25050.
  Cytidine => CMP. ATP + Cytidine <=> ADP + CMP (R00513, EC 2.7.1.48). Catalysed by uridine kinase: OIE69_28700.
  CMP <=> CDP. ATP + CMP <=> ADP + CDP (R00512, EC 2.7.4.25). Catalysed by CMP/dCMP kinase: OIE69_11695, cmk (OIE69_30520).
  Cytidine => CMP. GTP + Cytidine <=> GDP + CMP (R00517, EC 2.7.1.48). Catalysed by uridine kinase: OIE69_28700.
  Cytidine => Uridine. Cytidine + H2O <=> Uridine + Ammonia (R01878, EC 3.5.4.5). Catalysed by cytidine deaminase: OIE69_04545, OIE69_16875, OIE69_28105.
  dUMP => dUDP. ATP + dUMP <=> ADP + dUDP (R02098, EC 2.7.4.9). Catalysed by dTMP kinase: tmk, OIE69_42460.
  dUMP => Deoxyuridine. dUMP + H2O <=> Deoxyuridine + Orthophosphate (R02102, EC 3.1.3.5). Catalysed by 5'-nucleotidase: OIE69_19315; 5'-nucleotidase: OIE69_25050.
  Deoxyuridine => dUMP. ATP + Deoxyuridine <=> ADP + dUMP (R02099, EC 2.7.1.21). Catalysed by thymidine kinase: OIE69_12365.
  dCMP => Deoxycytidine. dCMP + H2O <=> Deoxycytidine + Orthophosphate (R01664, EC 3.1.3.5). Catalysed by 5'-nucleotidase: OIE69_19315; 5'-nucleotidase: OIE69_25050.
  dCMP <=> dCDP. ATP + dCMP <=> ADP + dCDP (R01665, EC 2.7.4.25). Catalysed by CMP/dCMP kinase: OIE69_11695, cmk.
  Deoxycytidine => Deoxyuridine. Deoxycytidine + H2O <=> Deoxyuridine + Ammonia (R02485, EC 3.5.4.5). Catalysed by cytidine deaminase: OIE69_04545, OIE69_16875, OIE69_28105.
  dCTP => dUTP. dCTP + H2O <=> dUTP + Ammonia (R02325, EC 3.5.4.13). Catalysed by dCTP deaminase: dcd (OIE69_21565).
  dTMP => Thymidine. dTMP + H2O <=> Thymidine + Orthophosphate (R01569, EC 3.1.3.5). Catalysed by 5'-nucleotidase: OIE69_19315; 5'-nucleotidase: OIE69_25050.
  Thymidine => dTMP. ATP + Thymidine <=> ADP + dTMP (R01567, EC 2.7.1.21). Catalysed by thymidine kinase: OIE69_12365.
  Thymidine <=> Thymine. Thymidine + Orthophosphate <=> Thymine + 2-Deoxy-D-ribose 1-phosphate (R01570, EC 2.4.2.4). Catalysed by thymidine phosphorylase: OIE69_16870.
  dTTP => dTMP. dTTP + H2O <=> dTMP + Diphosphate (R11323, EC 3.6.1.-). Catalysed by nucleoside triphosphate pyrophosphatase: OIE69_16735.
  Adenosine <=> AMP. ATP + Adenosine <=> ADP + AMP (R00185, EC 2.7.1.20). Catalysed by adenosine kinase: OIE69_28505.
  Adenosine <=> Adenine. Adenosine + Orthophosphate <=> Adenine + alpha-D-Ribose 1-phosphate (R01561, EC 2.4.2.1). Catalysed by purine-nucleoside phosphorylase: OIE69_16765; purine-nucleoside/S-methyl-5'-thioadenosine phosphorylase / adenosine deaminase: pgeF.
  Xanthine => Xanthosine 5'-phosphate. Xanthosine 5'-phosphate + Diphosphate <=> Xanthine + 5-Phospho-alpha-D-ribose 1-diphosphate (R02142, EC 2.4.2.8). Catalysed by hypoxanthine phosphoribosyltransferase: hpt.
  Xanthosine 5'-phosphate => Xanthosine. Xanthosine 5'-phosphate + H2O <=> Xanthosine + Orthophosphate (R02719, EC 3.1.3.5). Catalysed by 5'-nucleotidase: OIE69_19315; 5'-nucleotidase: OIE69_25050.
  Xanthosine <=> Xanthine. Xanthosine + Orthophosphate <=> Xanthine + alpha-D-Ribose 1-phosphate (R02297, EC 2.4.2.1). Catalysed by purine-nucleoside phosphorylase: OIE69_16765.
  UTP => UMP. UTP + H2O <=> UMP + Diphosphate (R00662, EC 3.6.1.-). Catalysed by nucleoside triphosphate pyrophosphatase: OIE69_16735.
  CTP => CMP. CTP + H2O <=> CMP + Diphosphate (R00515, EC 3.6.1.-). Catalysed by nucleoside triphosphate pyrophosphatase: OIE69_16735.
  XTP => Xanthosine 5'-phosphate. XTP + H2O <=> Xanthosine 5'-phosphate + Diphosphate (R02720, EC 3.6.1.66). Catalysed by XTP/dITP diphosphohydrolase: rdgB (OIE69_24945).
  dIDP <=> dITP. ATP + dIDP <=> ADP + dITP (R03530, EC 2.7.4.6). Catalysed by nucleoside-diphosphate kinase: ndk.
  dITP => 2'-Deoxyinosine 5'-phosphate. dITP + H2O <=> 2'-Deoxyinosine 5'-phosphate + Diphosphate (R03531, EC 3.6.1.66). Catalysed by XTP/dITP diphosphohydrolase: rdgB.
  2'-Deoxyinosine 5'-phosphate => Deoxyinosine. 2'-Deoxyinosine 5'-phosphate + H2O <=> Deoxyinosine + Orthophosphate (R12958, EC 3.1.3.5). Catalysed by 5'-nucleotidase: OIE69_19315; 5'-nucleotidase: OIE69_25050.
  Deoxyinosine <=> Hypoxanthine. Deoxyinosine + Orthophosphate <=> Hypoxanthine + 2-Deoxy-D-ribose 1-phosphate (R02748, EC 2.4.2.1). Catalysed by purine-nucleoside phosphorylase: OIE69_16765.
  IDP <=> ITP. ATP + IDP <=> ADP + ITP (R00722, EC 2.7.4.6). Catalysed by nucleoside-diphosphate kinase: ndk.
  dAMP <=> dADP. ATP + dAMP <=> ADP + dADP (R01547, EC 2.7.4.3). Catalysed by adenylate kinase: OIE69_17615.
  dAMP => Deoxyadenosine. dAMP + H2O <=> Deoxyadenosine + Orthophosphate (R02088, EC 3.1.3.5). Catalysed by 5'-nucleotidase: OIE69_19315; 5'-nucleotidase: OIE69_25050.
  Deoxyadenosine => Deoxyinosine. Deoxyadenosine + H2O <=> Deoxyinosine + Ammonia (R02556, EC 3.5.4.4). Catalysed by adenosine deaminase: OIE69_08350, OIE69_16850, OIE69_17820.
  Deoxyadenosine <=> Adenine. Deoxyadenosine + Orthophosphate <=> Adenine + 2-Deoxy-D-ribose 1-phosphate (R02557, EC 2.4.2.1). Catalysed by purine-nucleoside phosphorylase: OIE69_16765.

Name of this pathway: Nucleotide metabolism - Actinacidiphila glaucinigra
KEGG pathway agla01232
Class: Pathway map

Modules complete in this genome
  Adenine ribonucleotide biosynthesis, IMP => ADP,ATP (M00049)
  Guanine ribonucleotide biosynthesis, IMP => GDP,GTP (M00050)
  Pyrimidine ribonucleotide biosynthesis, UMP => UDP/UTP,CDP/CTP (M00052)
  Deoxyribonucleotide biosynthesis, ADP/GDP/CDP/UDP => dATP/dGTP/dCTP/dUTP (M00053)
  Pyrimidine deoxyribonucleotide biosynthesis, UDP => dTTP (M00938)
  Adenine ribonucleotide degradation, AMP => Urate (M00958)
